# Pathogenic Escherichia coli infection - Klebsiella sp. M5al
KEGG pathway klm05130
Organism: Klebsiella sp. M5al (Prokaryotes > Bacteria > Enterobacteria > Klebsiella)
Projected from a reference pathway through KEGG orthologs, so not all of it need apply to this organism.
Only part of this genome's gene assignments is listed here.
Class: Human Diseases > Infectious disease: bacterial

## Genes
* BWI76_11505: aldehyde dehydrogenase [K00134; EC 1.2.1.12]
* BWI76_12975: type I glyceraldehyde-3-phosphate dehydrogenase [K00134; EC 1.2.1.12]
* BWI76_13215: type I glyceraldehyde-3-phosphate dehydrogenase [K00134; EC 1.2.1.12]
